A KEGG organism pathway
Organism: Staphylococcus aureus Bmb9393 (MRSA) (Prokaryotes > Bacteria > Bacilli > Staphylococcus)
The steps and any description are KEGG's general ones. This genome's genes are matched to them by orthology.

Reaction sequence 1
(1) L-Valine <=> 3-Methyl-2-oxobutanoic acid. L-Valine + 2-Oxoglutarate <=> 3-Methyl-2-oxobutanoic acid + L-Glutamate (R01214, EC 2.6.1.42). Catalysed by branched-chain amino acid aminotransferase: ilvE (SABB_00605).
(2) 3-Methyl-2-oxobutanoic acid => 2-Dehydropantoate. 5,10-Methylenetetrahydrofolate + 3-Methyl-2-oxobutanoic acid + H2O <=> Tetrahydrofolate + 2-Dehydropantoate (R01226, EC 2.1.2.11). Catalysed by 3-methyl-2-oxobutanoate hydroxymethyltransferase: panB (SABB_02010).
(3) 2-Dehydropantoate <=> (R)-Pantoate. (R)-Pantoate + NADP+ <=> 2-Dehydropantoate + NADPH + H+ (R02472, EC 1.1.1.169). Catalysed by 2-dehydropantoate 2-reductase: SABB_01233, SABB_02011.
(4) New starting compound: L-Aspartate => beta-Alanine. L-Aspartate <=> beta-Alanine + CO2 (R00489, EC 4.1.1.11). Catalysed by aspartate 1-decarboxylase: panD (SABB_04367).
(5) (R)-Pantoate + beta-Alanine => Pantothenate. ATP + (R)-Pantoate + beta-Alanine <=> AMP + Diphosphate + Pantothenate (R02473, EC 6.3.2.1). Catalysed by pantoate--beta-alanine ligase: panC (SABB_04412).

Reaction sequence 2
(1) Pantothenate => D-4'-Phosphopantothenate. ATP + Pantothenate <=> ADP + D-4'-Phosphopantothenate (R03018, EC 2.7.1.33). Catalysed by type II pantothenate kinase: coaW (SABB_02455).
(2) D-4'-Phosphopantothenate => (R)-4'-Phosphopantothenoyl-L-cysteine. CTP + D-4'-Phosphopantothenate + L-Cysteine <=> CMP + Diphosphate + (R)-4'-Phosphopantothenoyl-L-cysteine (R04231, EC 6.3.2.5). Catalysed by phosphopantothenoylcysteine decarboxylase / phosphopantothenate---cysteine ligase: coaBC (SABB_00294).
(3) (R)-4'-Phosphopantothenoyl-L-cysteine => Pantetheine 4'-phosphate. (R)-4'-Phosphopantothenoyl-L-cysteine <=> Pantetheine 4'-phosphate + CO2 (R03269, EC 4.1.1.36). Catalysed by phosphopantothenoylcysteine decarboxylase / phosphopantothenate---cysteine ligase: coaBC.
(4) Pantetheine 4'-phosphate <=> Dephospho-CoA. ATP + Pantetheine 4'-phosphate <=> Diphosphate + Dephospho-CoA (R03035, EC 2.7.7.3). Catalysed by pantetheine-phosphate adenylyltransferase: coaD (SABB_01086).
(5) Dephospho-CoA => CoA. ATP + Dephospho-CoA <=> ADP + CoA (R00130, EC 2.7.1.24). Catalysed by dephospho-CoA kinase: coaE (SABB_01814).

Further reactions
3-Aminopropanal => beta-Alanine. 3-Aminopropanal + NAD+ + H2O <=> beta-Alanine + NADH + H+ (R00904, EC 1.2.1.3). Catalysed by aldehyde dehydrogenase (NAD+): aldA (SABB_01674), SABB_02447.
CoA + Apo-[acyl-carrier protein] => Acyl-carrier protein + Adenosine 3',5'-bisphosphate. CoA + Apo-[acyl-carrier protein] <=> Adenosine 3',5'-bisphosphate + Acyl-carrier protein (R01625, EC 2.7.8.7). Catalysed by holo-[acyl-carrier protein] synthase: acpS (SABB_02400).
Pyruvate => (S)-2-Acetolactate. (S)-2-Acetolactate + CO2 <=> 2 Pyruvate (R00226, EC 2.2.1.6). Catalysed by acetolactate synthase I/II/III large subunit: alsS (SABB_01454), ilvB (SABB_02493); acetolactate synthase I/III small subunit: ilvH (SABB_02492).
(S)-2-Acetolactate => (R)-2,3-Dihydroxy-3-methylbutanoate. (R)-2,3-Dihydroxy-3-methylbutanoate + NADP+ <=> (S)-2-Acetolactate + NADPH + H+ (R04439, EC 1.1.1.86). Catalysed by ketol-acid reductoisomerase: ilvC (SABB_02491).
(R)-2,3-Dihydroxy-3-methylbutanoate => 3-Methyl-2-oxobutanoic acid. (R)-2,3-Dihydroxy-3-methylbutanoate <=> 3-Methyl-2-oxobutanoic acid + H2O (R04441, EC 4.2.1.9). Catalysed by dihydroxy-acid dehydratase: ilvD (SABB_03556).
Pantetheine => Pantetheine 4'-phosphate. ATP + Pantetheine <=> ADP + Pantetheine 4'-phosphate (R02971, EC 2.7.1.33). Catalysed by type II pantothenate kinase: coaW.
N-((R)-Pantothenoyl)-L-cysteine => (R)-4'-Phosphopantothenoyl-L-cysteine. ATP + N-((R)-Pantothenoyl)-L-cysteine <=> ADP + (R)-4'-Phosphopantothenoyl-L-cysteine (R04391, EC 2.7.1.33). Catalysed by type II pantothenate kinase: coaW.

This pathway is Pantothenate and CoA biosynthesis - Staphylococcus aureus Bmb9393 (MRSA).
KEGG pathway saur00770
Class: Metabolism > Metabolism of cofactors and vitamins

Modules complete in this genome
Valine/isoleucine biosynthesis, pyruvate => valine / 2-oxobutanoate => isoleucine (M00019)
Pantothenate biosynthesis, valine/L-aspartate => pantothenate (M00119)
Coenzyme A biosynthesis, pantothenate => CoA (M00120)
